Reactions with no subsystem in Blautia sp. 2789STDY5608796 & sp. 2789STDY5608848 (metagenomic species pangenome msp_1038) (part 1 of 2)
Subsystem of Gut microbiome atlas model msp_1038, a genome-scale metabolic model of Blautia sp. 2789STDY5608796 & sp. 2789STDY5608848 (metagenomic species pangenome msp_1038). It holds 357 reactions.

reaction | equation | compartment | EC | gene rule | PMID
Adenosine 3',5'-bisphosphate 3'(2')-phosphohydrolase | H2O + Adenosine 3-5-bisphosphate -> Phosphate + AMP + H+ | cytosol | 3.1.3.7 | - | -
ATP:D-fructose 6-phosphotransferase | ATP + D-Fructose -> ADP + D-fructose-6-phosphate | cytosol | 2.7.1.1, 2.7.1.4 | - | -
Glycerophosphodiester glycerophosphohydrolase | H2O + Glycerophosphodiester -> Alcohol + Glycerol-3-phosphate | cytosol | 3.1.4.46 | - | -
G3POA_BS | Glycerol-3-phosphate + 0.1 Palmitoyl-CoA + 0.03 strcoa + 0.03 Myristoyl-CoA + 0.07 fa11coa + 0.17 fa12coa + 0.01 fa1coa + 0.2 fa3coa + 0.34 fa4coa + 0.05 fa6coa <-> CoA + 0.01 1ag3p_BS | cytosol | 2.3.1.15 | - | -
glycerol-3-phosphate O-acyltransferase | Glycerol-3-phosphate + 0.1 Palmitoyl-CoA + 0.03 strcoa + 0.03 Myristoyl-CoA + 0.07 Iso-C17:0 CoA + 0.17 Anteiso-C17:0 CoA + 0.01 Iso-C14:0 CoA + 0.2 Iso-C15:0 CoA + 0.34 Anteiso-C15:0 CoA + 0.05 Iso-C16:0 CoA <-> CoA + 0.01 1ag3p_BS | cytosol | 2.3.1.15 | - | -
glycerol-3-phosphate acyltransferase (C12:0) | Glycerol-3-phosphate + Dodecanoyl-ACP -> ACP + 1-dodecanoyl-sn-glycerol 3-phosphate | cytosol | 2.3.1.15 | - | -
glycerol-3-phosphate acyltransferase (C14:1) | Glycerol-3-phosphate + Tetradecenoyl-ACP <-> ACP + 1-tetradec-7-enoyl-sn-glycerol 3-phosphate | cytosol | 2.3.1.15 | - | -
glycerol-3-phosphate acyltransferase (C18:1) | Glycerol-3-phosphate + Octadecenoyl-ACP <-> ACP + 1-octadec-11-enoyl-sn-glycerol 3-phosphate | cytosol | 2.3.1.15 | - | -
Lysophospholipase L1 (2-acylglycerophosphotidate, n-C18:1) (periplasm) | H2O + 1-octadec-11-enoyl-sn-glycerol 3-phosphate -> H+ + Glycerol-3-phosphate + octadecenoate | cytosol | 3.1.1.5 | - | -
glycerol-3-phosphate acyltransferase (C14:0) | Glycerol-3-phosphate + Myristoyl-ACP -> ACP + 1-tetradecanoyl-sn-glycerol 3-phosphate | cytosol | 2.3.1.15 | - | -
Lysophospholipase L1 (2-acylglycerophosphotidate, n-C14:0) (periplasm) | H2O + 1-tetradecanoyl-sn-glycerol 3-phosphate -> H+ + Glycerol-3-phosphate + Myristic acid | cytosol | 3.1.1.5 | - | -
glycerol-3-phosphate acyltransferase (C16:0) | Glycerol-3-phosphate + Palmitoyl-ACP -> ACP + 1-hexadecanoyl-sn-glycerol 3-phosphate | cytosol | 2.3.1.15 | - | -
Lysophospholipase L1 (2-acylglycerophosphotidate, n-C16:0) (periplasm) | H2O + 1-hexadecanoyl-sn-glycerol 3-phosphate -> H+ + Glycerol-3-phosphate + Palmitate | cytosol | 3.1.1.5 | - | -
glycerol-3-phosphate acyltransferase (C16:1) | Glycerol-3-phosphate + Hexadecenoyl-ACP -> ACP + 1-hexadec-9-enoyl-sn-glycerol 3-phosphate | cytosol | 2.3.1.15 | - | -
Lysophospholipase L1 (2-acylglycerophosphotidate, n-C16:1) (periplasm) | H2O + 1-hexadec-9-enoyl-sn-glycerol 3-phosphate -> H+ + Glycerol-3-phosphate + hexadecenoate | cytosol | 3.1.1.5 | - | -
glycerol-3-phosphate acyltransferase (C18:0) | Glycerol-3-phosphate + Octadecanoyl-ACP -> ACP + 1-octadecanoyl-sn-glycerol 3-phosphate | cytosol | 2.3.1.15 | - | -
Lysophospholipase L1 (2-acylglycerophosphotidate, n-C18:0) (periplasm) | H2O + 1-octadecanoyl-sn-glycerol 3-phosphate -> H+ + Glycerol-3-phosphate + ocdca | cytosol | 3.1.1.5 | - | -
palmitoyl-glycerol-3-phosphate O-acyltransferase | Glycerol-3-phosphate + Palmitoyl-CoA -> CoA + 1-hexadecanoyl-sn-glycerol 3-phosphate | cytosol | 2.3.1.15 | - | -
myristoyl-glycerol-3-phosphate O-acyltransferase | Glycerol-3-phosphate + Myristoyl-CoA -> CoA + 1-tetradecanoyl-sn-glycerol 3-phosphate | cytosol | 2.3.1.15 | - | -
isoheptadecanoyl-glycerol-3-phosphate O-acyltransferase | Glycerol-3-phosphate + fa11coa -> CoA + 1-isoheptadecanoyl-sn-glycerol 3-phosphate | cytosol | 2.3.1.15 | - | -
anteisoheptadecanoyl-glycerol-3-phosphate O-acyltransferase | Glycerol-3-phosphate + fa12coa -> CoA + 1-anteisoheptadecanoyl-sn-glycerol 3-phosphate | cytosol | 2.3.1.15 | - | -
isotetradecanoyl-glycerol-3-phosphate O-acyltransferase | Glycerol-3-phosphate + fa1coa -> CoA + 1-isotetradecanoyl-sn-glycerol 3-phosphate | cytosol | 2.3.1.15 | - | -
isopentadecanoyl-glycerol-3-phosphate O-acyltransferase | Glycerol-3-phosphate + fa3coa -> CoA + 1-isopentadecanoyl-sn-glycerol 3-phosphate | cytosol | 2.3.1.15 | - | -
anteisopentadecanoyl-glycerol-3-phosphate O-acyltransferase | Glycerol-3-phosphate + fa4coa -> CoA + 1-anteisopentadecanoyl-sn-glycerol 3-phosphate | cytosol | 2.3.1.15 | - | -
isohexadecanoyl-glycerol-3-phosphate O-acyltransferase | Glycerol-3-phosphate + fa6coa -> CoA + 1-isohexadecanoyl-sn-glycerol 3-phosphate | cytosol | 2.3.1.15 | - | -
fatty-acid-CoA ligase (octadecanoate transport via vectoral Co-A coupling) | ATP + CoA + H+ + ocdca -> PPi + AMP + strcoa | cytosol | 6.2.1.3 | - | -
fatty-acid-CoA ligase (hexadecenoate transport via vectoral Co-A coupling) | ATP + CoA + H+ + hexadecenoate -> PPi + AMP + Hexadecenoyl-CoA | cytosol | 6.2.1.3 | - | -
fatty-acid-CoA ligase (octadecenoate transport via vectoral Co-A coupling) | ATP + CoA + H+ + octadecenoate -> PPi + AMP + Octadecenoyl-CoA | cytosol | 6.2.1.3 | - | -
Lysophospholipase L1 (2-acylglycerophosphotidate, n-C14:1) (periplasm) | H2O + 1-tetradec-7-enoyl-sn-glycerol 3-phosphate -> H+ + Glycerol-3-phosphate + tetradecenoate | cytosol | 3.1.1.5 | - | -
fatty-acid-CoA ligase (tetradecenoate transport via vectoral Co-A coupling) | ATP + CoA + H+ + tetradecenoate -> PPi + AMP + Tetradecenoyl-CoA | cytosol | 6.2.1.3 | - | -
Lysophospholipase L1 (2-acylglycerophosphotidate, n-C12:0) (periplasm) | H2O + 1-dodecanoyl-sn-glycerol 3-phosphate -> H+ + Glycerol-3-phosphate + ddca | cytosol | 3.1.1.5 | - | -
fatty-acid-CoA ligase (dodecanoate transport via vectoral Co-A coupling) | ATP + CoA + H+ + ddca -> PPi + AMP + Lauroyl-CoA | cytosol | 6.2.1.3 | - | -
2-Methyl-3-oxopropanoate:NAD+ oxidoreductase (CoA-propanoylating) | NAD + CoA + 3-Oxo-2-methylpropanoate -> NADH + CO2 + Propionyl-CoA | cytosol | 1.2.1.27 | - | -
Dethiobiotin:sulfur sulfurtransferase | 2 S + Dethiobiotin -> BIOT + H2S | cytosol | 2.8.1.6 | - | -
Biotin:apo-[acetyl-CoA:carbondioxide ligase (ADP-forming)] ligase | ATP + H+ + BIOT + Apo-[acetyl-CoA carboxylase] -> PPi + AMP + Holo-[acetyl-CoA carboxylase] | cytosol | 6.3.4.15 | - | -
sn-Glycero-3-phospho-1-inositol glycerophosphohydrolase | H2O + sn-glycero-3-Phospho-1-inositol -> Glycerol-3-phosphate + L-Inositol | cytosol | 3.1.4.44, 3.1.4.46 | - | -
5-Methyltetrahyfrofolate:(acceptor) oxidoreductase | 5-10-Methylenetetrahydrofolate + FADH2 <-> FAD + 5-Methyltetrahydrofolate | cytosol | 1.5.1.20, 1.7.99.5 | - | -
Biomass_Bacteria | 54.613 H2O + 59.98 ATP + 0.001787 NAD + 4.5e-05 NADH + 0.000335 NADPH + 0.000112 NADP + 0.000168 CoA + 0.01128 NH3 + 0.000223 FAD + 0.000223 Pyridoxal phosphate + 0.000223 S-Adenosyl-L-methionine + 0.000279 Acetyl-CoA + 0.2557 L-Glutamate + 0.000223 Heme + 0.003008 Mn2+ + 0.5953 Glycine + 0.003008 Zn2+ + 0.4991 L-Alanine + 0.2091 GTP + 0.3334 L-Lysine + 0.2342 L-Aspartate + 0.000223 GSH + 0.00376 Sulfate + 0.2874 L-Arginine + 0.1298 CTP + 0.2557 L-Glutamine + 0.2097 L-Serine + 0.000223 TPP + 0.003008 Cu2+ + 0.1493 L-Methionine + 0.1401 UTP + 0.004512 Ca2+ + 0.05523 L-Tryptophan + 0.18 L-Phenylalanine + 0.134 L-Tyrosine + 3.1e-05 Malonyl-CoA + 9.8e-05 Succinyl-CoA + 0.08899 L-Cysteine + 0.000223 Tetrahydrofolate + 0.004512 Cl- + 0.4378 L-Leucine + 0.02481 dATP + 0.03327 Putrescine + 0.0921 L-Histidine + 0.000223 5-10-Methylenetetrahydrofolate + 0.2148 L-Proline + 0.2342 L-Asparagine + 0.003008 Co2+ + 0.4119 L-Valine + 0.2465 L-Threonine + 0.000223 10-Formyltetrahydrofolate + 0.000223 Chorismate + 0.000223 Riboflavin + 0.02561 dGTP + 0.007519 Mg + 0.006744 Spermidine + 0.2823 L-Isoleucine + 0.000223 5-Methyltetrahydrofolate + 0.02561 dCTP + 0.02481 TTP + 0.000223 Siroheme + 5.5e-05 Bactoprenyl diphosphate + 0.006767 Fe2+ + 0.006767 fe3 + 0.001345 two linked disacharide tripeptide murein units (uncrosslinked, middle of chain) + 0.000605 two disacharide linked murein units, tripeptide crosslinked tetrapeptide (A2pm->D-ala) (middle of chain) + 0.005381 two linked disacharide tetrapeptide murein units (uncrosslinked, middle of chain) + 0.005448 two disacharide linked murein units, tetrapeptide corsslinked tetrapeptide (A2pm->D-ala) (middle of chain) + 0.000673 three disacharide linked murein units (tetrapeptide crosslinked tetrapeptide (A2pm->D-ala) & tetrapeptide corsslinked tetrapeptide (A2pm->D-ala)) (middle of chain) -> 59.81 ADP + 58.8062 Phosphate + 0.7498 PPi + 59.81 H+ + Biomass | cytosol | - | - | -
Cystathionine L-homocysteine-lyase (deaminating) | H2O + Cystathionine <-> NH3 + Pyruvate + Homocysteine | cytosol | 4.4.1.8 | - | -
2-Acetolactate pyruvate-lyase (carboxylating) | TPP + ALCTT <-> Pyruvate + 2-Hydroxyethyl-ThPP | cytosol | 2.2.1.6 | - | -
Phosphoenolpyruvate:protein-L-histidine N-pros-phosphotransferase | Pyruvate + H+ + Protein N-pros-phosphohistidine -> Phosphoenolpyruvate + Protein histidine | cytosol | 2.7.3.9 | - | -
rxn90005 | Pyruvate + TTP <-> Phosphoenolpyruvate + dTDP | cytosol | 2.7.1.40 | - | -
4-oxalcitromalate aldolase | 4-oxalcitromalate <-> Pyruvate + Oxaloacetate | cytosol | 4.1.3.17 | - | -
(S)-2-Aceto-2-hydroxybutanoate pyruvate-lyase (carboxylating) | 2-Oxobutyrate + 2-Hydroxyethyl-ThPP -> TPP + 2-Aceto-2-hydroxybutanoate | cytosol | 2.2.1.6 | - | -
D-xylulose-5-phosphate:thiamin diphosphate | TPP + D-Xylulose5-phosphate <-> Glyceraldehyde3-phosphate + 2-(1,2-Dihydroxyethyl)-TPP | cytosol | 2.2.1.1, 2.2.1.3 | - | -
alpha,beta-Dihydroxyethyl-TPP:formaldehyde glycolaldehydetransferase | Formaldehyde + 2-(1,2-Dihydroxyethyl)-TPP -> TPP + Glycerone | cytosol | 2.2.1.3 | - | -
D-Sedoheptulose-7-phosphate:thiamin diphosphate | TPP + Sedoheptulose7-phosphate <-> ribose-5-phosphate + 2-(1,2-Dihydroxyethyl)-TPP | cytosol | 2.2.1.1 | - | -
S-(5-deoxy-D-ribos-5-yl)-L-homocysteine homocysteine-lyase | H2O + S-Ribosylhomocysteine -> D-Ribose + Homocysteine | cytosol | 4.4.1.21 | - | -
N-D-ribosylpurine ribohydrolase | H2O + Nebularine <-> D-Ribose + Purine | cytosol | 3.2.2.1 | - | -
Purine nucleoside:orthophosphate ribosyltransferase | Phosphate + H+ + Nebularine <-> Purine + Ribose 1-phosphate | cytosol | 2.4.2.1 | - | -
citrate hydro-lyase | Citrate <-> Isocitrate | cytosol | 4.2.1.3 | - | -
ATP:cellobiose 6-phosphotransferase | ATP + CELB -> ADP + cellobiose 6-phoshate | cytosol | 2.7.1.85 | - | -
6-Phospho-beta-D-glucosyl-(1,4)-D-gluxose glucohydrolase | H2O + cellobiose 6-phoshate -> D-Glucose + D-glucose-6-phosphate | cytosol | 3.2.1.86 | - | -
Amylomaltase (maltohexaose) | Maltose + Maltohexaose <-> D-Glucose + Maltoheptaose | cytosol | 2.4.1.25 | - | -
D-glucose O-acetyltransferase | Acetyl-CoA + D-Glucose -> CoA + 6-Acetyl-D-glucose | cytosol | 2.3.1.79 | - | -
Glucokinase | ATP + D-Glucose -> ADP + beta-D-Glucose 6-phosphate | cytosol | 2.7.1.2 | - | -
beta-glucosidase (methyl-alpha-D-glucoside) | H2O + alpha-Methyl-D-glucoside <-> D-Glucose + Methanol | cytosol | 3.2.1.21 | - | -
beta-glucosidase | H2O + beta-Methylglucoside <-> D-Glucose + Methanol | cytosol | 3.2.1.21 | - | -
Protein-L-glutamate-O4-methyl-ester acylhydrolase | H2O + Protein glutamate methyl ester <-> H+ + Methanol + Protein glutamate | cytosol | 3.1.1.61 | - | -
S-Adenosyl-L-methionine:protein-L-glutamate O-methyltransferase | S-Adenosyl-L-methionine + Protein glutamate -> S-Adenosyl-homocysteine + Protein glutamate methyl ester | cytosol | 2.1.1.80 | - | -
S-Adenosyl-L-methionine:uroporphyrin-III C-methyltransferase | 2 S-Adenosyl-L-methionine + 2 H+ + Uroporphyrin III <-> 2 S-Adenosyl-homocysteine + Sirohydrochlorin | cytosol | 2.1.1.107 | - | -
S-adenosyl-L-methionine:cobalt-factor-II C20-methyltransferase | S-Adenosyl-L-methionine + Cobalt-precorrin 2 <-> S-Adenosyl-homocysteine + H+ + Cobalt-precorrin 3 | cytosol | 2.1.1.151 | - | -
uroporphyrinogen methyltransferase | 2 S-Adenosyl-L-methionine + UroporphyrinogenIII <-> 2 S-Adenosyl-homocysteine + 4 H+ + Sirohydrochlorin | cytosol | 2.1.1.107 | - | -
sirohydrochlorin ferrochelatase | Fe2+ + Sirohydrochlorin <-> 2 H+ + Siroheme | cytosol | - | - | -
rxn11511 | H2O + Fructoselysine 6-phosphate <-> L-Lysine + D-glucose-6-phosphate | cytosol | 3.5.-.- | - | -
3-Phospho-D-glyceroyl phosphate phosphohydrolase | H2O + 1,3-Bisphospho-D-glycerate -> Phosphate + 2 H+ + 3-Phosphoglycerate | cytosol | 3.6.1.7 | - | -
Acetyl-CoA:maltose O-acetyltransferase | Acetyl-CoA + Maltose -> CoA + Acetyl-maltose | cytosol | 2.3.1.79 | - | -
Lactose 6-phosphate galactohydrolase | H2O + Lactose-6-phosphate -> Phosphate + H+ + LACT | cytosol | 3.2.1.23 | - | -
Lactose galactohydrolase | H2O + LACT -> D-Glucose + Galactose | cytosol | 3.2.1.108, 3.2.1.23 | - | -
aldose-1-epimerase | beta D-Galactose <-> Galactose | cytosol | 5.1.3.3 | - | -
butanoate:NAD+ delta2-oxidoreductase | NADH + H+ + 2-Butenoate -> NAD + Butyrate | cytosol | 1.3.1.31 | - | -
Isomaltose 6-alpha-D-glucanohydrolase | H2O + Brachiose -> 2 D-Glucose | cytosol | 3.2.1.10 | - | -
Pyrimidine-5'-nucleotide phosphoribo(deoxyribo)hydrolase | H2O + Pyrimidine 5'-nucleotide -> 3 H+ + ribose-5-phosphate + Pyrimidine | cytosol | 3.2.2.10 | - | -
N-D-Ribosylpyrimidine ribohydrolase | H2O + N-D-Ribosylpyrimidine -> H+ + D-Ribose + Pyrimidine | cytosol | 3.2.2.8 | - | -
Shikimate:NADP+ 5-oxidoreductase | NADPH + H+ + 5-Dehydroshikimate -> NADP + Shikimate | cytosol | 1.1.1.25 | - | -
Allantoin amidohydrolase | H2O + Allantoin -> H+ + Allantoate | cytosol | 3.5.2.5 | - | -
2-Acyl-sn-glycero-3-phosphocholine acylhydrolase | H2O + 3-Lysolecithin -> Carboxylic acid + H+ + Glycerophosphocholine | cytosol | 3.1.1.5 | - | -
2-Propyn-1-al:NAD+ oxidoreductase | H2O + NAD + 2-Propyn-1-al -> NADH + 2 H+ + Propynoate | cytosol | 1.2.1.3 | - | -
dTDPglucose 4-epimerase | dTDPglucose <-> dTDP-galactose | cytosol | 5.1.3.2 | - | -
Hydrogen selenide:NADP+ oxidoreductase | 4 NADPH + 2 H+ + Selenite -> 3 H2O + 4 NADP + Selenide | cytosol | 1.8.1.2 | - | -
Galactosylglycerol galactohydrolase | H2O + Galactosylglycerol -> Glycerol + Galactose | cytosol | 3.2.1.23 | - | -
(S,S)-Butane-2,3-diol:NAD+ oxidoreductase | NAD + (S,S)-2,3-Butanediol <-> NADH + H+ + (S)-Acetoin | cytosol | 1.1.1.76 | - | -
Digalactosylceramide galactohydrolase | H2O + Digalactosylceramide -> Galactose + Cerebroside | cytosol | 3.2.1.22 | - | -
N-Acetylmuramoyl-Ala amidohydrolase | H2O + N-Acetylmuramoyl-Ala <-> L-Alanine + N-Acetyl-D-muramoate | cytosol | 3.5.1.28 | - | -
N-Acetylmuramoyl-Ala amidohydrolase | H2O + N-Acetylmuramoyl-Ala <-> L-Alanine + N-Acetylmuramate | cytosol | 3.5.1.28 | - | -
O-Succinylbenzoyl-CoA 1,4-dihydroxy-2-naphthoate-lyase | Succinylbenzoyl-CoA -> CoA + 1-4-Dihydroxy-2-naphthoate | cytosol | 4.1.3.36 | - | -
Trihexosylceramide N-acetylhexosaminohydrolase | H2O + Globoside -> N-Acetyl-D-chondrosamine + Trihexosylceramide | cytosol | 3.2.1.52 | - | -
3-Phospho-D-erythronate hydro-lyase | 3-Phospho-D-erythronate <-> H2O + Phosphoenol-4-deoxy-3-tetrulosonate | cytosol | 4.2.1.11 | - | -
(S)-4-Amino-5-oxopentanoate:NADP+ 5-oxidoreductase | NADP + Phosphate + L-Glutamate1-semialdehyde <-> NADPH + L-Glutamyl 1-phosphate | cytosol | 1.2.1.41 | - | -
1-(1-Alkenyl)-sn-glycero-3-phosphocholine acylhydrolase | H2O + 1-Alkenylglycerophosphocholine -> H+ + Glycerophosphocholine + Alkenate | cytosol | 3.1.1.5 | - | -
UDPgalactose:beta-D-galactosyl-1,4-N-acetyl-D-glucosamine | UDP-galactose + N-Acetyllactosamine <-> UDP + alpha-D-Galactosyl-1,3-beta-D-galactosyl-1,4-N-acetyl-D-glucosamine | cytosol | 2.4.1.87 | - | -
UDPgalactose:beta-D-galactosyl-beta-1,4-N-acetyl-D-glucosaminyl- | UDP-galactose + beta-D-Galactosyl-beta-1,4-N-acetyl-D-glucosaminylglycopeptide <-> UDP + alpha-D-Galactosyl-1,3-D-galactosylbeta-1,4-N-acetyglucosaminyl- glycopeptide | cytosol | 2.4.1.87 | - | -
dTDP-6-deoxy-L-mannose:NADP+ 4-oxidoreductase | NADPH + H+ + GDP-4-oxo-L-rhamnose -> NADP + GDP-L-rhamnose | cytosol | 1.1.1.133 | - | -
rxn03282 | NAD + 5beta-Cholestane-3alpha,7alpha,26-triol <-> NADH + H+ + 3alpha,7alpha-Dihydroxy-5beta-cholestan-26-al | cytosol | 1.1.1.1 | - | -
3alpha,7alpha-Dihydroxy-5beta-cholestan-26-al:NAD+ oxidoreductase | H2O + NAD + 3alpha,7alpha-Dihydroxy-5beta-cholestan-26-al -> NADH + 2 H+ + 3alpha,7alpha-Dihydroxy-5beta-cholestanate | cytosol | 1.2.1.3 | - | -
Gal-beta1->3GalNAc-beta1->4Gal-beta1->4Glc-beta1->1'Cer | H2O + GA1 -> Galactose + GA2 | cytosol | 3.2.1.23 | - | -
beta-D-Galactosyl-1,4-beta-D-glucosylceramide | H2O + GA2 -> N-Acetyl-D-chondrosamine + LacCer | cytosol | 3.2.1.52 | - | -
rxn03548 | trans-3-Chloro-2-propene-1-ol -> 2 H+ + 3-Chloroallyl aldehyde | cytosol | 1.1.1.1 | - | -
ADPglucose:sn-glycerol-3-phosphate 2-beta-D-glucosyltransferase | H2O + 3-Chloroallyl aldehyde -> 3 H+ + cis-3-Chloroacrylic acid | cytosol | 1.2.1.3 | - | -
rxn03549 | cis-3-Chloro-2-propene-1-ol -> 2 H+ + 3-Chloroallyl aldehyde | cytosol | 1.1.1.1 | - | -
2-Hydroxy-5-methyl-cis,cis-muconic semialdehyde formylhydrolase | H2O + 2-Hydroxy-5-methyl-cis,cis-muconic semialdehyde -> Formate + H+ + 2-Oxohex-trans-4-enoate | cytosol | 3.7.1.9 | - | -
Formyl-L-methionyl peptide amidohydrolase | H2O + Formyl-L-methionyl peptide <-> Formate + H+ + Methionyl peptide | cytosol | 3.5.1.88 | - | -
trans-hexaprenyltranstransferase | Isopentenyldiphosphate + all-trans-Hexaprenyl diphosphate -> PPi + all-trans-Heptaprenyl diphosphate | cytosol | 2.5.1.30 | - | -
UDPMurAc(oyl-L-Ala-D-gamma-Glu-L-Lys-D-Ala-D-Ala):undecaprenyl- | Undecaprenylphosphate + UDP-N-acetylmuramoyl-L-alanyl-D-glutamyl-L-lysyl-D-alanyl-D-alanine <-> UMP + N-acetylmuramoyl-L-alanyl-D-glutamyl-L-lysyl-D-alanyl-D-alanine-diphosphoundecaprenol | cytosol | 2.7.8.13 | - | -
UDP-N-acetylglucosamine-N-acetylmuramyl-(pentapeptide)pyrophosphoryl-undecaprenol N-acetylglucosamine transferase | UDP-N-acetylglucosamine + N-acetylmuramoyl-L-alanyl-D-glutamyl-L-lysyl-D-alanyl-D-alanine-diphosphoundecaprenol <-> UDP + Undecaprenyl-diphospho-N-acetylmuramoyl-(N-acetylglucosamine)-L-alanyl-D-glutamyl-L-lysyl-D-alanyl-D-alanine | cytosol | 2.4.1.227 | - | -
nitric oxide, NAD(P)H2:oxygen oxidoreductase | NADH + 2 O2 + 2 NO -> NAD + H+ + 2 Nitrate | cytosol | 1.14.12.17 | - | -
nitric oxide, NADPH2:oxygen oxidoreductase | NADPH + 2 O2 + 2 NO -> NADP + H+ + 2 Nitrate | cytosol | 1.14.12.17 | - | -
rxn04286 | dTDP-4-oxo-6-deoxy-D-glucose <-> dTDP-3-oxo-6-deoxy-D-glucose | cytosol | - | - | -
L-iditol:NAD+ 2-oxidoreductase | NADH + H+ + L-Sorbose -> NAD + L-Iditol | cytosol | 1.1.1.14 | - | -
di-trans,poly-cis-decaprenyl-diphosphate:isopentenyl-diphosphate | Isopentenyldiphosphate + all trans Decaprenyl diphosphate -> PPi + Bactoprenyl diphosphate | cytosol | 2.5.1.31 | - | -
murein polymerizing transglycosylase 2 (three linked units) | Undecaprenyl-diphospho-N-acetylmuramoyl--N-acetylglucosamine-L-ala-D-glu-meso-2-6-diaminopimeloyl-D-ala-D-ala + two linked disacharide pentapeptide murein units (uncrosslinked, middle of chain) <-> Bactoprenyl diphosphate + three linked disacharide pentapeptide murein units (uncrosslinked, middle of chain) | cytosol | - | - | -
murein crosslinking transpeptidase 1A:(A2pm->D-ala) (periplasm) | three linked disacharide pentapeptide murein units (uncrosslinked, middle of chain) <-> 2 D-Alanine + three disacharide linked murein units (pentapeptide crosslinked tetrapeptide (A2pm->D-ala) tetrapeptide corsslinked tetrapeptide (A2pm->D-ala)) (middle of chain) | cytosol | - | - | -
murein D,D-carboxypeptidase (murein5px4p) (periplasm) | H2O + two disacharide linked murein units, pentapeptide crosslinked tetrapeptide (A2pm->D-ala) (middle of chain) <-> D-Alanine + two disacharide linked murein units, tetrapeptide corsslinked tetrapeptide (A2pm->D-ala) (middle of chain) | cytosol | 3.4.16.4 | - | -
murein D,D-carboxypeptidase (murein5px4px4p) (periplasm) | H2O + three disacharide linked murein units (pentapeptide crosslinked tetrapeptide (A2pm->D-ala) tetrapeptide corsslinked tetrapeptide (A2pm->D-ala)) (middle of chain) <-> D-Alanine + three disacharide linked murein units (tetrapeptide crosslinked tetrapeptide (A2pm->D-ala) & tetrapeptide corsslinked tetrapeptide (A2pm->D-ala)) (middle of chain) | cytosol | 3.4.16.4 | - | -
murein D,D-carboxypeptidase (murein5p5p) (periplasm) | H2O + two linked disacharide pentapeptide murein units (uncrosslinked, middle of chain) <-> D-Alanine + two linked disacharide pentapeptide and tetrapeptide murein units (uncrosslinked, middle of chain) | cytosol | 3.4.16.4 | - | -
murein D,D-carboxypeptidase (murein5p4p) (periplasm) | H2O + two linked disacharide pentapeptide and tetrapeptide murein units (uncrosslinked, middle of chain) <-> D-Alanine + two linked disacharide tetrapeptide murein units (uncrosslinked, middle of chain) | cytosol | 3.4.16.4 | - | -
murein D,D-carboxypeptidase (murein5p3p) (periplasm) | H2O + two linked disacharide pentapeptide and tripeptide murein units (uncrosslinked, middle of chain) <-> D-Alanine + two linked disacharide tetrapeptide and tripeptide murein units (uncrosslinked, middle of chain) | cytosol | 3.4.16.4 | - | -
murein L,D-carboxypeptidase (murein4p3p) (periplasm) | H2O + two linked disacharide tetrapeptide and tripeptide murein units (uncrosslinked, middle of chain) <-> D-Alanine + two linked disacharide tripeptide murein units (uncrosslinked, middle of chain) | cytosol | 3.4.17.13 | - | -
murein D,D-endopeptidase (murein5px4p) (periplasm) | H2O + two disacharide linked murein units, pentapeptide crosslinked tetrapeptide (A2pm->D-ala) (middle of chain) <-> two linked disacharide pentapeptide and tetrapeptide murein units (uncrosslinked, middle of chain) | cytosol | - | - | -
5'-ribonucleotide phosphohydrolase | H2O + 5'-Ribonucleotide -> Phosphate + H+ + Ribonucleoside | cytosol | 3.1.3.5 | - | -
carbamate hydro-lyase | H2O + Cyanate -> Carbamate | cytosol | 4.2.1.104 | - | -
FACOAL140(ISO) | ATP + CoA + H+ + fa1 -> PPi + AMP + fa1coa | cytosol | 6.2.1.3 | - | -
FACOAL150(anteiso) | ATP + CoA + H+ + fa4 -> PPi + AMP + fa4coa | cytosol | 6.2.1.3 | - | -
FACOAL150(ISO) | ATP + CoA + H+ + fa3 -> PPi + AMP + fa3coa | cytosol | 6.2.1.3 | - | -
FACOAL160(ISO) | ATP + CoA + H+ + fa6 -> PPi + AMP + fa6coa | cytosol | 6.2.1.3 | - | -
FACOAL170(anteiso) | ATP + CoA + H+ + fa12 -> PPi + AMP + fa12coa | cytosol | 6.2.1.3 | - | -
FACOAL170(ISO) | ATP + CoA + H+ + fa11 -> PPi + AMP + fa11coa | cytosol | 6.2.1.3 | - | -
cysteine synthase (Thiosulfate) | H2S2O3 + O-Acetyl-L-serine + trdrd -> Acetate + Sulfite + L-Cysteine + trdox | cytosol | 4.2.99.8, 2.5.1.47, 2.5.1.49 | - | -
thiazole phosphate synthesis (xylulose 5-phosphate), yeast-specific | Glycine + H+ + L-Cysteine + D-Xylulose5-phosphate + O-Acetyl-L-homoserine -> 3 H2O + CO2 + NH3 + Pyruvate + Acetate + GABA + 4-Methyl-5--2-phosphoethyl-thiazole | cytosol | - | - | -
phosphopantothenate-cysteine ligase | CTP + L-Cysteine + 4-phosphopantothenate -> Phosphate + H+ + CDP + (R)-4'-Phosphopantothenoyl-L-cysteine | cytosol | 6.3.2.5 | - | -
Dinucleotide nucleotidohydrolase | H2O + Dinucleotide -> 2 Mononucleotide | cytosol | 3.6.1.9 | - | -
Aldehyde:NAD+ oxidoreductase | H2O + NAD + RCHO -> NADH + Carboxylic acid + 2 H+ | cytosol | 1.2.1.3 | - | -
Acyl phosphate phosphohydrolase | H2O + Acyl phosphate -> Phosphate + Carboxylic acid + 2 H+ | cytosol | 3.6.1.7 | - | -
3-Acylpyruvate acylhydrolase | H2O + 3-Acylpyruvate -> Pyruvate + Carboxylic acid + H+ | cytosol | 3.7.1.5 | - | -
Secondary_alcohol:NAD+ oxidoreductase | NADH + H+ + Ketone -> NAD + Secondary alcohol | cytosol | 1.1.1.1 | - | -
Dethiobiotin:sulfur sulfurtransferase | 2 S-Adenosyl-L-methionine + S + Dethiobiotin -> 2 L-Methionine + BIOT + 2 5'-Deoxyadenosine | cytosol | 2.8.1.6 | - | -
Formate acetyltransferase-glycine | S-Adenosyl-L-methionine + Dihydroflavodoxin + [Formate C-acetyltransferase]-glycine <-> L-Methionine + 5'-Deoxyadenosine + Flavodoxin semiquinone + [Formate C-acetyltransferase]-glycin-2-yl radical | cytosol | 1.97.1.4 | - | -
2-Lysophosphatidylcholine acylhydrolase | 2 H2O + Lecithin -> 2 Carboxylic acid + 2 H+ + Glycerophosphocholine | cytosol | 3.1.1.5 | - | -
(S)-2-Hydroxy-acid:oxygen 2-oxidoreductase | O2 + (S)-2-Hydroxyacid -> H2O2 + 2-Oxo acid | cytosol | 1.1.3.15 | - | -
rxn05778 | NADH + NH3 + 2-Oxo acid -> H2O + NAD + alpha-Amino acid | cytosol | 1.4.1.1, 1.4.1.2, 1.4.1.3, 1.4.1.4, 1.4.1.5, 1.4.1.7, 1.4.1.8, 1.4.1.9, 1.4.1.10, 1.4.1.12, 1.4.1.15, 1.4.1.19, 1.4.1.20 | - | -
rxn05779 | NADPH + NH3 + 2-Oxo acid -> H2O + NADP + alpha-Amino acid | cytosol | 1.4.1.1, 1.4.1.2, 1.4.1.3, 1.4.1.4, 1.4.1.5, 1.4.1.7, 1.4.1.8, 1.4.1.9, 1.4.1.10, 1.4.1.12, 1.4.1.15, 1.4.1.19, 1.4.1.20 | - | -
triacylglycerol acylhydrolase | H2O + Triglyceride -> Carboxylic acid + H+ + 1,2-Diacyl-sn-glycerol | cytosol | 3.1.1.3, 3.1.1.34, 3.1.1.79 | - | -
1,2-Diacyl-sn-glycerol acylhydrolase | H2O + 1,2-Diacyl-sn-glycerol -> Carboxylic acid + H+ + 2-Glyceride | cytosol | 3.1.1.3 | - | -
acyl-[acyl-carrier-protein]:NAD+ oxidoreductase | NADH + H+ + trans-2,3-Dehydroacyl-[acyl-carrier protein] -> NAD + Acyl-[acyl-carrier protein] | cytosol | 1.3.1.9 | - | -
NADH:ubiquinone oxidoreductase | NADH + H+ + Q -> NAD + QH2 | cytosol | 1.6.5.3 | - | -
1-Haloalkane halidohydrolase | H2O + 1-Haloalkane <-> H+ + 1-Alcohol + Halide | cytosol | 3.8.1.5 | - | -
Acyl-CoA:beta-D-galactoside 6-acetyltransferase | Acetyl-CoA + beta-D-Galactoside -> CoA + 6-Acetyl-beta-D-galactoside | cytosol | 2.3.1.18 | - | -
UDPgalactose:beta-D-galactosyl-1,4-N-acetyl-D-glucosaminide | UDP-galactose + beta-D-Galactosyl-1,4-N-acetyl-D-glucosaminyl-R <-> UDP + alpha-D-Galactosyl-1,3-beta-D-galactosyl-1,4-N-acetyl-D- glucosaminyl-R | cytosol | 2.4.1.87 | - | -
rxn06285 | S-Adenosyl-L-methionine + DNA adenine -> S-Adenosyl-homocysteine + H+ + DNA 6-methylaminopurine | cytosol | 2.1.1.72 | - | -
alpha-L-fucoside fucohydrolase | H2O + alpha-L-Fucoside -> Alcohol + L-Fucose | cytosol | 3.2.1.51 | - | -
S-Adenosyl-L-methionine:unsaturated-phospholipid methyltransferase | S-Adenosyl-L-methionine + Phospholipid olefinic fatty acid -> S-Adenosyl-homocysteine + H+ + Phospholipid cyclopropane fatty acid | cytosol | 2.1.1.79 | - | -
Hydrogen selenide:NADP+ oxidoreductase | 3 NADP + 9 H+ + Selenite -> 3 H2O + 3 NADPH + Selenide | cytosol | 1.8.1.2 | - | -
Monoamide of a dicarboxylic acid amidohydrolase | H2O + Monoamide of a dicarboxylic acid -> NH3 + Dicarboxylate | cytosol | 3.5.1.3 | - | -
UDPglucose:poly(glycerol-phosphate) alpha-D-glucosyltransferase | UDP-glucose + (Glycerophosphate)n <-> UDP + alpha-D-Glucosylpoly(glycerol phosphate) | cytosol | 2.4.1.52 | - | -
S-(2-Hydroxyacyl)glutathione hydrolase | H2O + S-(2-Hydroxyacyl)glutathione -> GSH + 2-Hydroxy carboxylate | cytosol | 3.1.2.6 | - | -
2'-Deoxyribonucleoside triphosphate:oxydized-thioredoxin | Ribonucleoside triphosphate + trdrd -> H2O + 2'-Deoxyribonucleoside triphosphate + trdox | cytosol | 1.17.4.2 | - | -
Digalactosyl-diacylglycerol galactohydrolase | H2O + DGDG -> Galactose + MGDG | cytosol | 3.2.1.22 | - | -
D-Galactosyl-N-acetyl-D-galactosaminyl-(N-acetylneuraminyl)-D- | H2O + GM1 -> Galactose + GM2 | cytosol | 3.2.1.23 | - | -
Cyanoglycoside glucohydrolase | H2O + Cyanoglycoside -> D-Glucose + Cyanohydrin | cytosol | 3.2.1.21 | - | -
rxn06889 | cis-3-Chloro-2-propene-1-ol -> 2 H+ + cis-3-Chloroallyl aldehyde | cytosol | 1.1.1.1 | - | -
rubredoxin:superoxide oxidoreductase | 2 H+ + O2- + Reduced rubredoxin <-> H2O2 + Oxidized rubredoxin | cytosol | 1.15.1.2 | - | -
rxn07056 | H2O + Amide -> NH3 + Carboxylic acid | cytosol | 3.5.1.1, 3.5.1.2, 3.5.1.3, 3.5.1.4, 3.5.1.5, 3.5.1.6, 3.5.1.12, 3.5.1.19, 3.5.1.20, 3.5.1.29, 3.5.1.30, 3.5.1.35, 3.5.1.38, 3.5.1.42, 3.5.1.43, 3.5.1.44 | - | -
rxn07059 | NH3 + Amide -> H2O + H+ + Amidines | cytosol | 3.5.3.5, 3.5.3.6, 3.5.3.9, 3.5.3.12, 3.5.3.13 | - | -
3-oxoacyl-[acyl-carrier-protein] reductase (n-C12:1) | NADPH + H+ + 3-oxo-cis-dodec-5-enoyl-[acyl-carrier protein] -> NADP + (R)-3-hydroxy-cis-dodec-5-enoyl-[acyl-carrier protein] | cytosol | 1.1.1.100 | - | -
3-oxoacyl-[acyl-carrier-protein] reductase (n-C14:1) | NADPH + H+ + 3-oxo-cis-myristol-7-eoyl-[acyl-carrier protein] -> NADP + (R)-3-hydroxy-cis-myristol-7-eoyl-[acyl-carrier protein] | cytosol | 1.1.1.100 | - | -
3-oxoacyl-[acyl-carrier-protein] reductase (n-C16:1) | NADPH + H+ + 3-oxo-cis-palm-9-eoyl-[acyl-carrier protein] -> NADP + (R)-3-hydroxy-cis-palm-9-eoyl-[acyl-carrier protein] | cytosol | 1.1.1.100 | - | -
3-oxoacyl-[acyl-carrier-protein] reductase (n-C18:0) | NADPH + H+ + 3-Oxooctadecanoyl-[acyl-carrier protein] -> NADP + R-3-Hydroxyoctadecanoyl-acyl-carrierprotein- | cytosol | 1.1.1.100 | - | -
3-oxoacyl-[acyl-carrier-protein] reductase (n-C18:1) | NADPH + H+ + 3-oxo-cis-vacc-11-enoyl-[acyl-carrier protein] -> NADP + (R)-3-hydroxy-cis-vacc-11-enoyl-[acyl-carrier protein] | cytosol | 1.1.1.100 | - | -
3-oxoacyl-[acyl-carrier-protein] reductase (n-C4:0) | NADPH + H+ + Acetoacetyl-ACP -> NADP + (R)-3-Hydroxyacyl-[acyl-carrier protein] | cytosol | 1.1.1.100 | - | -
Arbutin 6-phosphate glucohydrolase | H2O + Arbutin-6P -> D-glucose-6-phosphate + Quinol | cytosol | 3.2.1.86 | - | -
Biotin synthase | S-Adenosyl-L-methionine + S + Dethiobiotin -> L-Methionine + H+ + BIOT + 5'-Deoxyadenosine | cytosol | 2.8.1.6 | - | -
cyclopropane fatty acid synthase (Phosphatidylglycerol, n-C16:0) | 2 S-Adenosyl-L-methionine + Phosphatidylglycerol dihexadec-9-enoyl -> 2 S-Adenosyl-homocysteine + 2 H+ + cyclopropane phosphatidylglycerol dihexadec-9,10-cyclo-anoyl | cytosol | 2.1.1.79 | - | -
cyclopropane fatty acid synthase (Phosphatidylglycerol, n-C18:0) | 2 S-Adenosyl-L-methionine + Phosphatidylglycerol dioctadec-11-enoyl -> 2 S-Adenosyl-homocysteine + 2 H+ + cyclopropane phosphatidylglycerol dioctadec-11,12-cyclo-anoyl | cytosol | 2.1.1.79 | - | -
diacylglycerol kinase (n-C12:0) | ATP + 1,2-Diacyl-sn-glycerol didodecanoyl -> ADP + 1,2-didodecanoyl-sn-glycerol 3-phosphate | cytosol | 2.7.1.107 | - | -
diacylglycerol kinase (n-C14:0) | ATP + 1,2-Diacyl-sn-glycerol ditetradecanoyl -> ADP + 1,2-ditetradecanoyl-sn-glycerol 3-phosphate | cytosol | 2.7.1.107 | - | -
diacylglycerol kinase (n-C14:1) | ATP + 1,2-Diacyl-sn-glycerol ditetradec-7-enoyl -> ADP + 1,2-ditetradec-7-enoyl-sn-glycerol 3-phosphate | cytosol | 2.7.1.107 | - | -
diacylglycerol kinase (n-C16:0) | ATP + 1,2-Diacyl-sn-glycerol dihexadecanoyl -> ADP + 1,2-dihexadecanoyl-sn-glycerol 3-phosphate | cytosol | 2.7.1.107 | - | -
diacylglycerol kinase (n-C16:1) | ATP + 1,2-Diacyl-sn-glycerol dihexadec-9-enoyl -> ADP + 1,2-dihexadec-9-enoyl-sn-glycerol 3-phosphate | cytosol | 2.7.1.107 | - | -
diacylglycerol kinase (n-C18:0) | ATP + 1,2-Diacyl-sn-glycerol dioctadecanoyl -> ADP + 1,2-dioctadecanoyl-sn-glycerol 3-phosphate | cytosol | 2.7.1.107 | - | -